One subsystem of EMBL GEMs Actinomyces urogenitalis DSM 15434, a genome-scale metabolic model of Actinomyces urogenitalis DSM 15434: 4 reactions and 2 genes.
The model file names no subsystems; reactions are grouped by the subsystem or pathway that their identifiers have in BiGG, VMH, KEGG or MetaCyc, so a group may be only a fragment of its pathway.

1. DCTP deaminase, EC 3.5.4.13
   CTP + H+ + H2O -> Ammonium + UTP  (cytosol)
   Genes: dcd

2. Pyrimidine-nucleoside phosphorylase (cytosine), EC 2.4.2.2
   Cytosine + Alpha-D-Ribose 1-phosphate -> Cytidine + Phosphate  (cytosol)

3. ITP:cytidine 5'-phosphotransferase, EC 2.7.1.48
   Cytidine + ITP -> CMP + H+ + IDP  (cytosol)
   Genes: WP_006547903.1

4. Uridine kinase (ITP:Uridine), EC 2.7.1.48
   ITP + Uridine -> H+ + IDP + UMP  (cytosol)
   Genes: WP_006547903.1

Genes: dcd, WP_006547903.1

Subsystem: Pyrimidine metabolism